One subsystem of Path2Models BMID000000140711, a genome-scale metabolic model of Salmonella typhimurium (strain SL1344): 32 reactions and 42 genes.
The model assigns no subsystems; reactions are grouped by the KEGG pathway of their KEGG reaction, so a group may be only a fragment of its pathway. Arrows are two-way because the pipeline did not curate directions.

1. alpha-D-Glucose 6-phosphate ketol-isomerase, EC 5.3.1.9
   beta-D-fructofuranose 6-phosphate(2-) <=> alpha-D-glucose 6-phosphate(2-)  (intracellular)
   Genes: SL1344_2741 or SL1344_4157 or MetaCyc_GH9O_5189_MONOMER
   KEGG R02740

2. alpha-D-Glucose 1-phosphate 1,6-phosphomutase, EC 5.4.2.10, 5.4.2.2, 5.4.2.5, 5.4.2.6, 5.4.2.8
   alpha-D-glucose 6-phosphate(2-) <=> alpha-D-glucose 1-phosphate(2-)  (intracellular)
   Genes: SL1344_0680 or MetaCyc_GH9O_2836_MONOMER
   KEGG R00959

3. UTP:alpha-D-glucose-1-phosphate uridylyltransferase, EC 2.7.7.9
   H(+) + diphosphate(3-) + UDP-D-glucose(2-) <=> H(+) + UTP (3-) + alpha-D-glucose 1-phosphate(2-)  (intracellular)
   Genes: SL1344_1683 or SL1344_2075 or MetaCyc_GH9O_930_MONOMER or MetaCyc_GH9O_1487_MONOMER
   KEGG R00289

4. UDP-glucose glucophosphohydrolase, EC 3.6.1.45, 3.6.1.8, 3.6.1.9
   H2O + UDP-D-glucose(2-) <=> 2 H(+) + UMP(2-) + alpha-D-glucose 1-phosphate(2-)  (intracellular)
   Genes: SL1344_2933
   KEGG R00287

5. CTP:alpha-D-glucose-1-phosphate cytidylyltransferase, EC 2.7.7.33
   H(+) + diphosphate(3-) + CDP-D-glucose(2-) <=> H(+) + CTP(3-) + alpha-D-glucose 1-phosphate(2-)  (intracellular)
   Genes: SL1344_2069
   KEGG R00956

6. ATP:alpha-D-glucose-1-phosphate adenylyltransferase, EC 2.7.7.27
   H(+) + ATP + alpha-D-glucose 1-phosphate(2-) <=> diphosphate(3-) + ADP-D-glucose  (intracellular)
   Genes: SL1344_3503 or MetaCyc_GH9O_4380_MONOMER
   KEGG R00948

7. ADP-glucose:1,4-alpha-D-glucan 4-alpha-D-glucosyltransferase, EC 2.4.1.21
   linear maltodextrin + ADP <=> ADP-D-glucose + linear maltodextrin  (intracellular)
   Genes: SL1344_3502
   KEGG R02421, R06049

8. 1,4-alpha-D-Glucan:1,4-alpha-D-glucan 6-alpha-D-(1,4-alpha-D-glucano)-transferase, EC 2.4.1.18
   linear maltodextrin <=> starch  (intracellular)
   Genes: SL1344_3505
   KEGG R02110, R06186

9. 1,4-alpha-D-Glucan glucanohydrolase, EC 3.2.1.1
   starch <=> starch + H2O  (intracellular)
   Genes: SL1344_1892 or SL1344_3629
   KEGG R02108, R06209

10. 1,4-alpha-D-Glucan:orthophosphate alpha-D-glucosyltransferase, EC 2.4.1.1
   linear maltodextrin + alpha-D-glucose 1-phosphate(2-) <=> starch + phosphate  (intracellular)
   Genes: SL1344_3481 or SL1344_3501
   KEGG R02111, R06185

11. R09995
   alpha,alpha-trehalose <=> starch  (intracellular)
   Genes: SL1344_1488 or SL1344_1489 or SL1344_3504
   KEGG R09995

12. 1,4-alpha-D-Glucan:1,4-alpha-D-glucan 4-alpha-D-glycosyltransferase, EC 2.4.1.25
   maltose <=> D-glucopyranose + linear maltodextrin  (intracellular)
   Genes: SL1344_3480 or SL1344_0396 or SL1344_3965
   KEGG R05196, R06069

13. alpha,alpha-trehalose glucohydrolase, EC 3.2.1.28
   alpha,alpha-trehalose + H2O <=> 2 D-glucopyranose  (intracellular)
   Genes: SL1344_1724 or SL1344_3568
   KEGG R00010, R06103

14. alpha,alpha-Trehalose-6-phosphate phosphoglucohydrolase, EC 3.2.1.122, 3.2.1.93
   H2O + alpha,alpha-trehalose 6-phosphate(2-) <=> D-glucopyranose + beta-D-glucose 6-phosphate(2-)  (intracellular)
   Genes: SL1344_4384
   KEGG R00837, R06113

15. beta-D-Glucose 1-phosphate 1,6-phosphomutase, EC 5.4.2.6
   beta-D-glucose 1-phosphate(2-) <=> beta-D-glucose 6-phosphate(2-)  (intracellular)
   KEGG R02728

16. D-Glucose-1-phosphate:D-glucose-1-phosphate 6-phosphotransferase, EC 2.7.1.41
   alpha-D-glucose 1,6-bisphosphate(4-) + alpha-D-glucose <=> 2 alpha-D-glucose 1-phosphate(2-)  (intracellular)
   Genes: SL1344_1056
   KEGG R00960

17. ATP:alpha-D-glucose 6-phosphotransferase, EC 2.7.1.1, 2.7.1.2
   H(+) + alpha-D-glucose 6-phosphate(2-) + ADP <=> ATP + alpha-D-glucose  (intracellular)
   Genes: SL1344_2371
   KEGG R01786

18. sucrose alpha-glucohydrolase, EC 3.2.1.20, 3.2.1.21, 3.2.1.22, 3.2.1.26, 3.2.1.48
   sucrose + H2O <=> beta-D-fructofuranose + alpha-D-glucose  (intracellular)
   Genes: SL1344_0396 or SL1344_3965
   KEGG R00802, R06088

19. D-Glucoside glucohydrolase, EC 3.2.1.21
   H2O + D-glucoside <=> a primary alcohol + alpha-D-glucose  (intracellular)
   Genes: SL1344_2144
   KEGG R03527

20. maltose glucohydrolase, EC 3.2.1.20
   maltose + H2O <=> 2 alpha-D-glucose  (intracellular)
   Genes: SL1344_0396 or SL1344_3965 or SL1344_3480
   KEGG R00028, R06084

21. alpha-D-Glucose 6-phosphate phosphohydrolase, EC 3.1.3.9
   H2O + alpha-D-glucose 6-phosphate(2-) <=> phosphate + alpha-D-glucose  (intracellular)
   Genes: SL1344_2371
   KEGG R01788

22. ATP:D-fructose 6-phosphotransferase, EC 2.7.1.1, 2.7.1.4
   H(+) + ADP + beta-D-fructofuranose 6-phosphate(2-) <=> beta-D-fructofuranose + ATP  (intracellular)
   Genes: SL1344_0388 or SL1344_4015
   KEGG R00760, R00867

23. UDPglucose:D-glucose-6-phosphate 1-alpha-D-glucosyltransferase, EC 2.4.1.15
   H(+) + UDP + alpha,alpha-trehalose 6-phosphate(2-) <=> alpha-D-glucose 6-phosphate(2-) + UDP-D-glucose(2-)  (intracellular)
   Genes: SL1344_1862 or MetaCyc_GH9O_1228_MONOMER
   KEGG R02737, R06226

24. UDP-glucose:NAD+ 6-oxidoreductase, EC 1.1.1.22
   H2O + UDP-D-glucose(2-) + 2 NAD(+) <=> 3 H(+) + 2 NADH(2-) + UDP-alpha-D-glucuronate(3-)  (intracellular)
   Genes: SL1344_2057
   KEGG R00286

25. UDP-glucose:glycogen 4-alpha-D-glucosyltransferase, EC 2.4.1.12
   UDP + Cellulose <=> UDP-D-glucose(2-) + Cellulose  (intracellular)
   Genes: SL1344_3584
   KEGG R02889, R06023

26. 1,4-beta-D-Glucan glucohydrolase, EC 3.2.1.21
   H2O + Cellulose <=> beta-D-glucose + Cellulose  (intracellular)
   Genes: SL1344_2144
   KEGG R02887, R06077

27. cellobiose glucohydrolase, EC 3.2.1.21
   H2O + cellobiose <=> 2 beta-D-glucose  (intracellular)
   Genes: SL1344_2144
   KEGG R00026

28. 1,4-(1,3;1,4)-beta-D-Glucan 4-glucanohydrolase, EC 3.2.1.4, 3.2.1.91
   H2O + Cellulose <=> cellobiose + Cellulose  (intracellular)
   Genes: SL1344_3582
   KEGG R02886

29. Pectin pectylhydrolase, EC 3.1.1.11
   H2O + a pectin <=> methanol + Pectate  (intracellular)
   Genes: SL1344_0763
   KEGG R02362, R06250

30. Trehalose-6-phosphate phosphohydrolase, EC 3.1.3.12
   H2O + alpha,alpha-trehalose 6-phosphate(2-) <=> alpha,alpha-trehalose + phosphate  (intracellular)
   Genes: SL1344_1863 or MetaCyc_GH9O_1227_MONOMER
   KEGG R02778, R06228

31. R02780, EC 2.7.1.69
   2 H(+) + alpha,alpha-trehalose 6-phosphate(2-) + Protein histidine <=> alpha,alpha-trehalose + Protein N(pi)-phospho-L-histidine  (intracellular)
   Genes: SL1344_2396
   KEGG R02780, R06229

32. Protein-N(pai)-phosphohistidine:sugar N(pai)-phosphotransferase, EC 2.7.1.69
   2 H(+) + maltose 6'-phosphate(2-) + Protein histidine <=> maltose + Protein N(pi)-phospho-L-histidine  (intracellular)
   Genes: SL1344_2396
   KEGG R04111, R06236

Genes: SL1344_2741, SL1344_4157, MetaCyc_GH9O_5189_MONOMER, SL1344_0680, MetaCyc_GH9O_2836_MONOMER, SL1344_2371, SL1344_1683, SL1344_2075, MetaCyc_GH9O_930_MONOMER, MetaCyc_GH9O_1487_MONOMER, SL1344_2057, SL1344_0763, SL1344_0388, SL1344_4015, SL1344_2933, SL1344_2144, SL1344_0396, SL1344_3965, SL1344_3582, SL1344_3584, SL1344_2069, SL1344_1862, MetaCyc_GH9O_1228_MONOMER, SL1344_3503, MetaCyc_GH9O_4380_MONOMER, SL1344_3505, SL1344_1863, MetaCyc_GH9O_1227_MONOMER, SL1344_1724, SL1344_3568, SL1344_4384, SL1344_1892, SL1344_3629, SL1344_3480, SL1344_3481, SL1344_3501, SL1344_3502, SL1344_2396, SL1344_1488, SL1344_1489, SL1344_3504, SL1344_1056

Subsystem: Starch and sucrose metabolism